Model Exported from COBRA Toolbox (emilpaulitz/PCM): sulfolipid synthesis, prokaryotic pathway
Organism: an organism or community that the file does not name
4 reactions and 4 genes.

1. sulfoquinovosyl transferase (SQD2), EC 2.4.1.-
   UDP-6-sulfoquinovose [chloroplast] + [GL0201] DG(18:1(9Z)/16:0), prokaryotic [chloroplastMembrane] => Uridine diphosphate [chloroplast] + H+, proton [chloroplast] + [GL0501] SQDG(18:1(9Z)/16:0), prokaryotic [chloroplastMembrane]
   Genes: ATws_4_5G10200

2. omega-6 fatty acid desaturase, chloroplastic (FAD6_h15), EC 1.14.19.23
   O2, oxygen [chloroplast] + 2 H+, proton [chloroplast] + 2 Reduced ferredoxin [chloroplast] + [GL0501] SQDG(18:1(9Z)/16:0), prokaryotic [chloroplastMembrane] => 2 H2O, water [chloroplast] + 2 Oxidized ferredoxin [chloroplast] + [GL0501] SQDG(18:2(9Z,12Z)/16:0), prokaryotic [chloroplastMembrane]
   Genes: ATws_4_4G38240

3. sn-2 acyl-lipid omega-3 desaturase, chloroplastic (FAD7_8_h18_EXP_1), EC 1.14.19.35
   O2, oxygen [chloroplast] + 2 H+, proton [chloroplast] + 2 Reduced ferredoxin [chloroplast] + [GL0501] SQDG(18:2(9Z,12Z)/16:0), prokaryotic [chloroplastMembrane] => 2 H2O, water [chloroplast] + 2 Oxidized ferredoxin [chloroplast] + [GL0501] SQDG(18:3(9Z,12Z,15Z)/16:0), prokaryotic [chloroplastMembrane]
   Genes: ATws_4_3G20040

4. sn-2 acyl-lipid omega-3 desaturase, chloroplastic (FAD7_8_h18_EXP_2), EC 1.14.19.35
   O2, oxygen [chloroplast] + 2 H+, proton [chloroplast] + 2 Reduced ferredoxin [chloroplast] + [GL0501] SQDG(18:2(9Z,12Z)/16:0), prokaryotic [chloroplastMembrane] => 2 H2O, water [chloroplast] + 2 Oxidized ferredoxin [chloroplast] + [GL0501] SQDG(18:3(9Z,12Z,15Z)/16:0), prokaryotic [chloroplastMembrane]
   Genes: ATws_4_5G14330